# Cardiolipin Biosynthesis CL(8:0/i-17:0/i-20:0/a-21:0) (SMP0519731)

Organism: Mus musculus
Category: Metabolite Pathway / Metabolic

## Description
Cardiolipin (CL) is an important component of the inner mitochondrial membrane where it constitutes about 20% of the total lipid composition. It is essential for the optimal function of numerous enzymes that are involved in mitochondrial energy metabolism (Wikipedia). Cardiolipin biosynthesis occurs mainly in the mitochondria, but there also exists an alternative synthesis route for CDP-diacylglycerol that takes place in the endoplasmic reticulum. This second route may supplement this pathway. All membrane-localized enzymes are coloured dark green in the image. First, dihydroxyacetone phosphate (or glycerone phosphate) from glycolysis is used by the cytosolic enzyme glycerol-3-phosphate dehydrogenase [NAD(+)] to synthesize sn-glycerol 3-phosphate. Second, the mitochondrial outer membrane enzyme glycerol-3-phosphate acyltransferase esterifies an acyl-group to the sn-1 position of sn-glycerol 3-phosphate to form 1-acyl-sn-glycerol 3-phosphate (lysophosphatidic acid or LPA). Third, the enzyme 1-acyl-sn-glycerol-3-phosphate acyltransferase converts LPA into phosphatidic acid (PA or 1,2-diacyl-sn-glycerol 3-phosphate) by esterifying an acyl-group to the sn-2 position of the glycerol backbone. PA is then transferred to the inner mitochondrial membrane to continue cardiolipin synthesis. Fourth, magnesium-dependent phosphatidate cytidylyltransferase catalyzes the conversion of PA into CDP-diacylglycerol. Fifth, CDP-diacylglycerol--glycerol-3-phosphate 3-phosphatidyltransferase synthesizes phosphatidylglycerophosphate (PGP). Sixth, phosphatidylglycerophosphatase and protein-tyrosine phosphatase dephosphorylates PGP to form phosphatidylglycerol (PG). Last, cardiolipin synthase catalyzes the synthesis of cardiolipin by transferring a phosphatidyl group from a second CDP-diacylglycerol to PG. It requires a divalent metal cation cofactor.

## Reactions among these elements
1. Dihydroxyacetone phosphate + NADH => Glycerol 3-phosphate + NAD; catalyst: Glycerol-3-phosphate dehydrogenase [NAD(+)], cytoplasmic (Gpd1)
2. Octanoyl-CoA + Glycerol 3-phosphate => Coenzyme A + LysoPA(8:0/0:0); catalyst: Glycerol-3-phosphate acyltransferase (Gpam)
3. LysoPA(8:0/0:0) + Isoheptadecanoyl-CoA => Coenzyme A + PA(8:0/i-17:0); catalyst: 1-Acyl-sn-glycerol-3-phosphate acyltransferase epsilon

## Proteins
Glycerol-3-phosphate dehydrogenase [NAD(+)], cytoplasmic (Gpd1, P13707); Glycerol-3-phosphate dehydrogenase [NAD(+)], cytoplasmic (Gpd1, Q5DTS5); 1-Acyl-sn-glycerol-3-phosphate acyltransferase epsilon (Agpat5, Q9D1E8); 1-acyl-sn-glycerol-3-phosphate acyltransferase epsilon (Agpat5, Q8CGN6); Phosphatidate cytidylyltransferase 2 (Cds2, Q99L43); Phosphatidate cytidylyltransferase 2 (Cds2, Q6NSU1); CDP-diacylglycerol--glycerol-3-phosphate 3-phosphatidyltransferase, mitochondrial (Pgs1, Q8BHF7); CDP-diacylglycerol--glycerol-3-phosphate 3-phosphatidyltransferase, mitochondrial (Pgs1, Q8R4R7); Phosphatidylglycerophosphatase and protein-tyrosine phosphatase 1 (Ptpmt1, Q66GT5); Phosphatidylglycerophosphatase and protein-tyrosine phosphatase 1 (Ptpmt1, Q9D622); Glycerol-3-phosphate acyltransferase; Cardiolipin synthase

## Genes in the diagram
Gpam, Crls1

## Metabolites
CDP-DG(i-20:0/a-21:0); Coenzyme A; Cytidine monophosphate; Cytidine triphosphate; Dihydroxyacetone phosphate; Glycerol 3-phosphate; Hydrogen Ion; Isoheptadecanoyl-CoA; LysoPA(8:0/0:0); NAD; NADH; Octanoyl-CoA; PA(8:0/i-17:0); PG(16:0/16:0); Phosphate; Pyrophosphate; Water

## References
PMID 3027100, PMID 3755721, PMID 3015943, PMID 1721057, PMID 16682971, PMID 16141072